Path2Models BMID000000141682: Carbon fixation pathways in prokaryotes
Organism: Leptospira biflexa serovar Patoc (strain Patoc 1 / Ames)
23 reactions and 40 genes.
The model assigns no subsystems; reactions are grouped by the KEGG pathway of their KEGG reaction, so a group may be only a fragment of its pathway. Arrows are two-way because the pipeline did not curate directions.

1. Succinate:CoA ligase (ADP-forming) (MNXR4958_i), EC 6.2.1.4, 6.2.1.5
   ADP + phosphate + succinyl-CoA(5-) <-> CoA + succinate(2-) + ATP  (intracellular)
   Genes: LBF_2003 or LBF_2004
   KEGG R00405

2. Succinate:(acceptor) oxidoreductase (MNXR55430_i), EC 1.3.5.1, 1.3.99.1
   H(+) + succinate(2-) + FAD <-> H(+) + FADH2 + fumarate(2-)  (intracellular)
   Genes: LBF_1645 or LBF_1646 or LBF_1647 or LBF_3026
   KEGG R00408

3. (S)-malate hydro-lyase (fumarate-forming) (MNXR2338_i), EC 4.2.1.2
   H2O + fumarate(2-) <-> (S)-malate  (intracellular)
   Genes: LBF_3021 or LBF_3027
   KEGG R01082

4. (S)-malate:NAD+ oxidoreductase (MNXR3464_i), EC 1.1.1.299, 1.1.1.37, 1.1.1.38
   H(+) + NADH(2-) + oxaloacetate <-> NAD(+) + (S)-malate  (intracellular)
   Genes: LBF_1102
   KEGG R00342

5. succinyl-CoA:malate CoA-transferase (MNXR14596_i), EC 2.8.3.-
   succinyl-CoA(5-) + (S)-malate <-> (S)-malyl-CoA + succinate(2-)  (intracellular)
   Genes: LBF_2003 or LBF_2004
   KEGG R00406

6. 5-methyltetrahydrofolate:NAD+ oxidoreductase (MNXR3644_i), EC 1.5.1.20
   H(+) + NADH(2-) + (6R)-5,10-methylenetetrahydrofolate <-> 5-methyltetrahydrofolate(2-) + NAD(+)  (intracellular)
   Genes: LBF_3162
   KEGG R07168

7. isocitrate hydro-lyase (cis-aconitate-forming) (MNXR30609_i), EC 4.2.1.3
   H2O + cis-aconitate(3-) <-> isocitrate(3-)  (intracellular)
   Genes: LBF_4237
   KEGG R01900

8. Isocitrate:NADP+ oxidoreductase (decarboxylating) (MNXR31729_i), EC 1.1.1.42
   CO(2) + 2-oxoglutarate + NADPH <-> NADP(+) + isocitrate(3-)  (intracellular)
   Genes: LBF_2792
   KEGG R00267

9. 5,10-methylenetetrahydrofolate:NADP+ oxidoreductase (MNXR3642_i), EC 1.5.1.5
   (6R)-5,10-methylenetetrahydrofolate + NADP(+) <-> (6R)-5,10-methenyltetrahydrofolate + NADPH  (intracellular)
   Genes: LBF_1670
   KEGG R01220

10. 5,10-Methenyltetrahydrofolate 5-hydrolase (decyclizing) (MNXR3641_i), EC 3.5.4.9, 6.3.4.3
   H2O + (6R)-5,10-methenyltetrahydrofolate <-> H(+) + 10-formyltetrahydrofolate(2-)  (intracellular)
   Genes: LBF_1670
   KEGG R01655

11. Formate:tetrahydrofolate ligase (ADP-forming) (MNXR2319_i), EC 3.5.4.9, 6.3.4.3
   ATP + formate + (6S)-5,6,7,8-tetrahydrofolate <-> 10-formyltetrahydrofolate(2-) + ADP + phosphate  (intracellular)
   Genes: LBF_1416 or LBF_1417 or LBF_2651
   KEGG R00943

12. citrate hydro-lyase (cis-aconitate-forming) (MNXR443_i), EC 4.2.1.3, 4.2.1.4
   H2O + cis-aconitate(3-) <-> citrate  (intracellular)
   Genes: LBF_4237
   KEGG R01325

13. acetyl-CoA:oxaloacetate C-acetyltransferase [(pro-S)-carboxymethyl-forming, ADP-phosphorylating] (MNXR389_i), EC 2.3.3.8, 4.1.3.6
   CoA + citrate + ATP <-> acetyl-CoA(4-) + oxaloacetate + ADP + phosphate  (intracellular)
   Genes: LBF_1009 or LBF_2610 or LBF_2364
   KEGG R00352

14. Acetate:CoA ligase (AMP-forming) (MNXR453_i), EC 6.2.1.1
   diphosphate(3-) + AMP + acetyl-CoA(4-) <-> CoA + acetate + ATP  (intracellular)
   Genes: LBF_3332
   KEGG R00235

15. Acetyl-CoA:acetyl-CoA C-acetyltransferase (MNXR341_i), EC 2.3.1.16, 2.3.1.9
   CoA + acetoacetyl-CoA(4-) <-> 2 acetyl-CoA(4-)  (intracellular)
   Genes: LBF_0344 or LBF_0577 or LBF_1737 or LBF_3287
   KEGG R00238

16. pyruvate:ferredoxin 2-oxidoreductase (CoA-acetylating) (MNXR56605_i), EC 1.2.7.-, 1.2.7.1
   H(+) + CO(2) + reduced ferredoxin + acetyl-CoA(4-) <-> CoA + oxidized ferredoxin + pyruvate  (intracellular)
   Genes: LBF_1023 or LBF_1505 or LBF_1506 or LBF_1848 or LBF_2820
   KEGG R01196

17. 2-oxoglutarate:ferredoxin oxidoreductase (decarboxylating) (MNXR3972_i), EC 1.2.7.3
   2 H(+) + CO(2) + 2 reduced ferredoxin + succinyl-CoA(5-) <-> CoA + 2 oxidized ferredoxin + 2-oxoglutarate  (intracellular)
   Genes: LBF_1022 or LBF_1023 or LBF_1024 or LBF_1848 or LBF_2820
   KEGG R01197

18. ATP:pyruvate,water phosphotransferase (MNXR4414_i), EC 2.7.9.2
   H2O + pyruvate + ATP <-> 2 H(+) + AMP + phosphoenolpyruvate + phosphate  (intracellular)
   Genes: LBF_0740 or LBF_4260
   KEGG R00199

19. phosphate:oxaloacetate carboxy-lyase (adding phosphate;phosphoenolpyruvate-forming) (MNXR4381_i), EC 4.1.1.31
   H(+) + oxaloacetate + phosphate <-> CO(2) + H2O + phosphoenolpyruvate  (intracellular)
   Genes: LBF_2886
   KEGG R00345

20. (S)-3-Hydroxybutanoyl-CoA hydro-lyase (MNXR1863_i), EC 4.2.1.-, 4.2.1.116, 4.2.1.17, 4.2.1.55
   H2O + crotonoyl-CoA(4-) <-> (S)-3-hydroxybutanoyl-CoA(4-)  (intracellular)
   Genes: LBF_1328 or LBF_0894
   KEGG R03026

21. (R)-Methylmalonyl-CoA CoA-carbonylmutase (MNXR3604_i), EC 5.4.99.2
   succinyl-CoA(5-) <-> (R)-methylmalonyl-CoA(5-)  (intracellular)
   Genes: LBF_3084 or LBF_4091 or LBF_4092
   KEGG R00833

22. 3-Hydroxypropionyl-CoA hydro-lyase (MNXR4458_i), EC 4.2.1.116, 4.2.1.17
   H2O + acryloyl-CoA(4-) <-> 3-hydroxypropanoyl-CoA(4-)  (intracellular)
   Genes: LBF_1328
   KEGG R03045

23. R05076 (MNXR59771_i)
   H2O + mesaconyl-C1-CoA <-> (2R,3S)-β-methylmalyl-CoA  (intracellular)
   Genes: LBF_0760
   KEGG R05076